Cardiolipin Biosynthesis CL(15:0/15:1(9Z)/15:1(11Z)/23:1(9Z)) (PW011618)

Organism: Saccharomyces cerevisiae S288C
Source: YMDB

Proteins
Probable 1-acyl-sn-glycerol-3-phosphate acyltransferase (SLC1, YDL052C, P33333); Glycerol-3-phosphate O-acyltransferase 1 (GPT1, YBL011W, P32784); Glycerol-3-phosphate O-acyltransferase 2 (GPT2, YKR067W, P36148); Lysophospholipid acyltransferase (ALE1, YOR175C, Q08548); CDP-diacylglycerol--glycerol-3-phosphate 3-phosphatidyltransferase (PGS1, YCL004W, P25578); Phosphatidate cytidylyltransferase (CDS1, YBR029C, P38221); Cardiolipin synthase (CRD1, YDL142C, Q07560); Lipase 5 (TGL5, YOR081C, Q12043); Lipase 4 (TGL4, YKR089C, P36165); Phosphatidylglycerophosphatase GEP4, mitochondrial (GEP4, YHR100C, P38812); Taz1p (N1NWI7); Cld1p (N1P9W4); Mitochondrial distribution and morphology protein 35 (MDM35, YKL053C-A, O60200); Mitochondrial distribution and morphology protein 10 (MDM10, YAL010C, P18409); Maintenance of mitochondrial morphology protein 1 (MMM1, YLL006W, P41800); Mitochondrial distribution and morphology protein 34 (MDM34, YGL219C, P53083); Phosphatidate cytidylyltransferase, mitochondrial (TAM41, YGR046W, P53230); Protein UPS1, mitochondrial (UPS1, YLR193C, Q05776); Lysophosphatidic acid:oleoyl-CoA acyltransferase 1 (LOA1, YPR139C, Q06508); Mitochondrial distribution and morphology protein 12 (MDM12, YOL009C, Q92328)

Metabolites
Coenzyme A; Glycerol 3-phosphate; Pyrophosphate; LPA(16:0/0:0); Cytidine triphosphate; Palmityl-CoA; Dihydroxyacetone phosphate; Cytidine monophosphate; NADPH; NADP; hexadec-2-enoyl-CoA; palmitoyl-CoA; hydron; water; phosphate; PA(16:0/16:1(9Z)); CL(15:0/15:1(9Z)/15:1(11Z)/23:1(9Z)); 1-MLCL(0:0/16:0/16:0/16:0); 2-MLCL(16:0/16:0/16:0/0:0); CDP-DG(15:0/15:1(9Z)); CDP-DG(15:1(11Z)/23:1(9Z)); PA(15:0/15:1(9Z)); PGP(15:0/15:1(9Z)); PG(15:0/15:1(9Z)); Glycerone phosphate

Reactions of these enzymes among the pathway's metabolites
1. PA(15:0/15:1(9Z)) + Hydrogen Ion + Cytidine triphosphate => Pyrophosphate + CDP-DG(15:0/15:1(9Z)); enzyme: Phosphatidate cytidylyltransferase (CDS1), Phosphatidate cytidylyltransferase, mitochondrial (TAM41)
2. CDP-DG(15:0/15:1(9Z)) + Glycerol 3-phosphate => PGP(15:0/15:1(9Z)) + Hydrogen Ion + Cytidine monophosphate; enzyme: CDP-diacylglycerol--glycerol-3-phosphate 3-phosphatidyltransferase (PGS1)
3. PGP(15:0/15:1(9Z)) + Water => Phosphate + PG(15:0/15:1(9Z)); enzyme: Phosphatidylglycerophosphatase GEP4, mitochondrial (GEP4)
4. PG(15:0/15:1(9Z)) + CDP-DG(15:1(11Z)/23:1(9Z)) => Cytidine monophosphate + Hydrogen Ion + CL(15:0/15:1(9Z)/15:1(11Z)/23:1(9Z)); enzyme: Cardiolipin synthase (CRD1)
5. CL(15:0/15:1(9Z)/15:1(11Z)/23:1(9Z)) => 1-MLCL(0:0/16:0/16:0/16:0); enzyme: Cld1p (N1P9W4)
6. 2-MLCL(16:0/16:0/16:0/0:0) => CL(15:0/15:1(9Z)/15:1(11Z)/23:1(9Z)); enzyme: Taz1p (N1NWI7)